One subsystem of Actinobacillus pleuropneumoniae L20 (Tharos-ux/miscoto_tp), a genome-scale metabolic model of Actinobacillus pleuropneumoniae serovar 5b str. L20: 17 reactions and 10 genes.

1. NAD kinase, EC 2.7.1.23
   ATP + NAD+ → H+ + NADP+ + ADP  (cytosol)
   Genes: g.1403.peg.1742

2. NAD kinase (dTTP), EC 2.7.1.23
   NAD+ + dTTP → H+ + NADP+ + dTDP  (cytosol)
   Genes: g.1403.peg.1742

3. NAD nucleosidase, EC 3.2.2.5
   H2O + NAD+ → H+ + ADPribose + Nicotinamide  (cytosol)

4. NMN synthetase, EC 2.7.4.6
   H+ + 5-Phospho-alpha-D-ribose 1-diphosphate + Nicotinamide → Diphosphate + NMN  (cytosol)
   Genes: g.1403.peg.1618 or g.1403.peg.1945

5. nicotinamide-nucleotide adenylyltransferase, EC 2.7.7.1
   H+ + ATP + NMN → NAD+ + Diphosphate  (cytosol)
   Genes: g.1403.peg.1165

6. NMN phosphatase, EC 3.1.3.2
   H+ + ADP + NMN → ATP + N-Ribosylnicotinamide  (cytosol)
   Genes: g.1403.peg.1165 or g.1403.peg.1359

7. purine-nucleoside phosphorylase, EC 3.4.2.1
   phosphate + N-Ribosylnicotinamide ⇌ H+ + Nicotinamide + alpha-D-Ribose 1-phosphate  (cytosol)
   Genes: g.1403.peg.751

8. nicotinamidase, EC 3.5.1.19
   H2O + Nicotinamide → Ammonium + Nicotinate  (cytosol)

9. NAPRTase, EC 6.3.4.21
   H+ + 5-Phospho-alpha-D-ribose 1-diphosphate + Nicotinate → Diphosphate + Nicotinate D-ribonucleotide  (cytosol)

10. nicotinate-nucleotide adenylyltransferase, EC 2.7.7.18
   H+ + ATP + Nicotinate D-ribonucleotide → Diphosphate + Deamino-NAD+  (cytosol)

11. NAD synthase (nh3), EC 6.3.1.5
   Ammonium + ATP + Deamino-NAD+ → H+ + NAD+ + AMP + Diphosphate  (cytosol)

12. NAD synthase (glutamine-hydrolysing), EC 6.3.5.1
   H2O + ATP + L-glutamine + Deamino-NAD+ → H+ + L-glutamate(1-) + NAD+ + AMP + Diphosphate  (cytosol)

13. Nicotinate-nucleotide dimethylbenzimidazole phosphoribosyltransferase, EC 2.4.2.21
   Nicotinate D-ribonucleotide + 5,6-Dimethylbenzimidazole → H+ + Nicotinate + N1-(5-Phospho-alpha-D-ribosyl)-5,6-dimethylbenzimidazole  (cytosol)
   Genes: unknown gene

14. nucleotide phosphatase, EC 2.4.2.1
   H+ + Nicotinate + alpha-D-Ribose 1-phosphate ⇌ phosphate + Nicotinate D-ribonucleoside  (cytosol)
   Genes: g.1403.peg.751

15. Nicotinate D-ribonucleotide phosphohydrolase, EC 3.1.3.5
   H2O + Nicotinate D-ribonucleotide → phosphate + Nicotinate D-ribonucleoside  (cytosol)
   Genes: g.1403.peg.640 or g.1403.peg.1214

16. NAD(P) transhydrogenase (B-specific), EC 1.6.1.1
   NADPH + NAD+ ⇌ NADP+ + NADH  (cytosol)
   Genes: g.1403.peg.1379 or g.1403.peg.1244

17. NAD(P) transhydrogenase, EC 1.6.1.1
   NADP+ [cytosol] + NADH [cytosol] + 2 H+ [extracellular] → 2 H+ [cytosol] + NADPH [cytosol] + NAD+ [cytosol]
   Genes: g.1403.peg.1379 and g.1403.peg.1244

Genes: g.1403.peg.1742, g.1403.peg.1165, g.1403.peg.1359, g.1403.peg.1618, g.1403.peg.1945, g.1403.peg.751, g.1403.peg.640, g.1403.peg.1214, g.1403.peg.1379, g.1403.peg.1244

Subsystem: NAD metabolism